One subsystem of Lactobacillus amylolyticus DSM 11664 (Tjmoutinho/Lactobacillus), a genome-scale metabolic model of Lactobacillus amylolyticus DSM 11664: 7 reactions and 5 genes.
The model file names no subsystems; reactions are grouped by the subsystem or pathway that their identifiers have in BiGG, VMH, KEGG or MetaCyc, so a group may be only a fragment of its pathway.

reaction | equation | compartment | EC | gene rule | PMID
Creatinine iminohydrolase | H2O + H+ + Creatinine ⇌ NH3 + N-Methylhydantoin | cytosol | 3.5.4.1, 3.5.4.21 | 585524_._9_._peg_._1486 | -
L-ornithine carboxy-lyase (putrescine-forming) | Ornithine + H+ → CO2 + Putrescine | cytosol | 4.1.1.17 | 585524_._9_._peg_._551 or 585524_._9_._peg_._1441 | -
1-Pyrroline-4-hydroxy-2-carboxylate aminohydrolase (decyclizing) | NH3 + 2,5-Dioxopentanoate → H2O + H+ + 1-Pyrroline-4-hydroxy-2-carboxylate | cytosol | 3.5.4.22 | 585524_._9_._peg_._1488 | -
L-glutamate 5-semialdehyde dehydratase (spontaneous) | L-Glutamate5-semialdehyde → H2O + H+ + 1-Pyrroline-5-carboxylate | cytosol | - | - | -
gamma-glutamyl-gamma aminobutyric acid dehydrogenase | H2O + NADP + gamma-glutamyl-gamma-butyraldehyde → NADPH + 2 H+ + gamma-Glutamyl-GABA | cytosol | 1.2.1.- | 585524_._9_._peg_._1435 | -
4-aminobutanal:NAD+ 1-oxidoreductase | H2O + NAD + 4-Aminobutanal → NADH + 2 H+ + GABA | cytosol | 1.2.1.-, 1.2.1.19, 1.2.1.3 | 585524_._9_._peg_._1435 | -
rxn05126 | H2O + NAD + gamma-glutamyl-gamma-butyraldehyde → NADH + 2 H+ + gamma-Glutamyl-GABA | cytosol | 1.2.1.- | 585524_._9_._peg_._1435 | -

Subsystem: Arginine and proline metabolism